SRR9220542.asm1 (Gibbons-Lab/2021_microbiome_course_data): Murein Recycling
Organism: an organism or community that the file does not name
38 reactions and 47 genes.
The model file names no subsystems; reactions are grouped by the subsystem or pathway that their identifiers have in BiGG, VMH, KEGG or MetaCyc, so a group may be only a fragment of its pathway.

1. D-alanine-D-alanine dipeptidase (ALAALAD), EC 3.4.13.22
   D-Alanyl-D-alanine + H2O -> 2 D-Alanine  (cytosol)
   Genes: k141_232_20 or k141_97_32
   Rhea 20661, 20662; KEGG R07651; MetaNetX MNXR95675

2. Murein D,D-endopeptidase (murein3px4p) (periplasm) (MDDEP2pp)
   H2O + Two disacharide linked murein units, tripeptide crosslinked tetrapeptide (A2pm->D-ala) (middle of chain) -> Two linked disacharide tetrapeptide and tripeptide murein units (uncrosslinked, middle of chain)  (periplasm)
   Genes: k141_103_143 or k141_169_14 or k141_207_40 or k141_273_69 or k141_60_41 or k141_68_19 or k141_97_27
   MetaNetX MNXR101435

3. Murein lytic transglycosylase (murein4p3p) (periplasm) (MLTGY2pp)
   Two linked disacharide tetrapeptide and tripeptide murein units (uncrosslinked, middle of chain) -> N-Acetyl-D-glucosamine(anhydrous)N-Acetylmuramyl-tripeptide + N-Acetyl-D-glucosamine(anhydrous)N-Acetylmuramyl-tetrapeptide  (periplasm)
   Genes: k141_100_47 or k141_105_39 or k141_133_40 or k141_135_19 or k141_20_27 or k141_251_87 or k141_278_63 or k141_285_39
   MetaNetX MNXR143246

4. N-Acetyl-D-glucosamine(anhydrous)N-Acetylmuramyl-tripeptide amidase (periplasm) (AGM3PApp)
   N-Acetyl-D-glucosamine(anhydrous)N-Acetylmuramyl-tripeptide + H2O -> L-alanine-D-glutamate-meso-2,6-diaminoheptanedioate + N-Acetyl-D-glucosamine(anhydrous)N-Acetylmuramic acid  (periplasm)
   Genes: k141_148_9 or k141_278_57 or k141_302_32 or k141_37_35
   MetaNetX MNXR95543

5. Tripeptide (LalaDgluMdap) transport via ABC system (periplasm) (3PEPTabcpp)
   L-alanine-D-glutamate-meso-2,6-diaminoheptanedioate [periplasm] + ATP [cytosol] + H2O [cytosol] -> L-alanine-D-glutamate-meso-2,6-diaminoheptanedioate [cytosol] + ADP [cytosol] + H+ [cytosol] + Phosphate [cytosol]
   Genes: k141_169_10 or k141_169_11 or k141_169_12 or k141_169_9 or (k141_169_10 and k141_169_11 and k141_169_12 and k141_169_9) or (k141_14_10 and k141_14_6 and k141_14_7 and k141_14_8 and k141_14_9) or (k141_14_10 and k141_14_7 and k141_14_8 and k141_14_9 and k141_261_73)
   MetaNetX MNXR94970

6. L-alanyl-gamma-D-glutamyl-meso-diaminopimelate hydrolase (LADGMDH)
   L-alanine-D-glutamate-meso-2,6-diaminoheptanedioate + H2O -> Meso-2,6-Diaminoheptanedioate + L-alanine-D-glutamate  (cytosol)
   Genes: k141_261_72
   MetaNetX MNXR101002

7. L-alanyl-gamma-glutamate epimerase (ALAGLUE), EC 5.1.1.20
   L-alanine-D-glutamate <-> L-alanine-L-glutamate  (cytosol)
   Genes: k141_261_71
   Rhea 28394, 28395; KEGG R10938; MetaNetX MNXR95690

8. L-alanyl-gamma-L-glutamate peptidase (LALGP), EC 3.4.13.18
   L-alanine-L-glutamate + H2O -> L-Alanine + L-Glutamate  (cytosol)
   Genes: k141_19_24 or k141_251_24 or k141_280_9
   Rhea 29335, 29336; MetaNetX MNXR101011

9. UDP-N-acetylmuramate:L-alanyl-gamma-D-glutamyl-meso-diaminopimelate ligase (UM3PL)
   L-alanine-D-glutamate-meso-2,6-diaminoheptanedioate + ATP + UDP-N-acetylmuramate -> ADP + H+ + Phosphate + UDP-N-acetylmuramoyl-L-alanyl-D-gamma-glutamyl-meso-2,6-diaminopimelate  (cytosol)
   Genes: k141_210_19
   MetaNetX MNXR143440

10. GlcNAc-anhMurNAc transport in via proton symport (periplasm) (AGMt2pp)
   N-Acetyl-D-glucosamine(anhydrous)N-Acetylmuramic acid [periplasm] + H+ [periplasm] -> N-Acetyl-D-glucosamine(anhydrous)N-Acetylmuramic acid [cytosol] + H+ [cytosol]
   Genes: k141_181_11
   MetaNetX MNXR95555

11. N-Acetyl-D-glucosamine(anhydrous)N-Acetylmuramyl beta -1,4-N-acetylglucosaminidase (AGMH)
   N-Acetyl-D-glucosamine(anhydrous)N-Acetylmuramic acid + H2O -> N-Acetyl-D-glucosamine + 1,6-anhydrous-N-Acetylmuramate  (cytosol)
   Genes: k141_100_37 or k141_259_13
   MetaNetX MNXR95550

12. N-acetylglucosamine kinase (ACGAMK), EC 2.7.1.59
   N-Acetyl-D-glucosamine + ATP -> N-Acetyl-D-glucosamine 6-phosphate + ADP + H+  (cytosol)
   Genes: k141_100_25
   Rhea 17417, 17418; KEGG R01201; MetaNetX MNXR95249

13. 1,6-anhydrous-N-Acetylmuramate kinase (ANHMK)
   1,6-anhydrous-N-Acetylmuramate + ATP + H2O -> N-acetylmuramate 6-phosphate + ADP + H+  (cytosol)
   Genes: k141_207_55 or k141_207_56
   MetaNetX MNXR95840

14. GlcNAc-anhMurNAc tripeptide transport in via proton symport (periplasm) (AGM3Pt2pp)
   N-Acetyl-D-glucosamine(anhydrous)N-Acetylmuramyl-tripeptide [periplasm] + H+ [periplasm] -> N-Acetyl-D-glucosamine(anhydrous)N-Acetylmuramyl-tripeptide [cytosol] + H+ [cytosol]
   Genes: k141_181_11
   MetaNetX MNXR95545

15. N-Acetyl-D-glucosamine(anhydrous)N-Acetylmuramyl-tripeptide amidase (AGM3PA)
   N-Acetyl-D-glucosamine(anhydrous)N-Acetylmuramyl-tripeptide + H2O -> L-alanine-D-glutamate-meso-2,6-diaminoheptanedioate + N-Acetyl-D-glucosamine(anhydrous)N-Acetylmuramic acid  (cytosol)
   Genes: k141_26_4 or k141_278_57
   MetaNetX MNXR95543

16. N-Acetyl-D-glucosamine(anhydrous)N-Acetylmuramyl-tripeptide beta -1,4-N-acetylglucosaminidase (AGM3PH)
   N-Acetyl-D-glucosamine(anhydrous)N-Acetylmuramyl-tripeptide + H2O -> N-Acetyl-D-glucosamine + 1,6-anhydrous-N-Acetylmuramyl-tripeptide  (cytosol)
   Genes: k141_100_37 or k141_259_13
   MetaNetX MNXR95544

17. Anhydrous-N-Acetylmuramyl-tripeptide amidase (AM3PA)
   1,6-anhydrous-N-Acetylmuramyl-tripeptide + H2O -> L-alanine-D-glutamate-meso-2,6-diaminoheptanedioate + 1,6-anhydrous-N-Acetylmuramate  (cytosol)
   Genes: k141_26_4 or k141_278_57
   MetaNetX MNXR95792

18. N-Acetyl-D-glucosamine(anhydrous)N-Acetylmuramyl-tetrapeptide amidase (periplasm) (AGM4PApp)
   N-Acetyl-D-glucosamine(anhydrous)N-Acetylmuramyl-tetrapeptide + H2O -> L-alanine-D-glutamate-meso-2,6-diaminoheptanedioate-D-alanine + N-Acetyl-D-glucosamine(anhydrous)N-Acetylmuramic acid  (periplasm)
   Genes: k141_148_9 or k141_278_57 or k141_302_32 or k141_37_35
   MetaNetX MNXR95546

19. Tetrapeptide L,D-carboxypeptidase (periplasm) (4PCPpp)
   L-alanine-D-glutamate-meso-2,6-diaminoheptanedioate-D-alanine + H2O -> L-alanine-D-glutamate-meso-2,6-diaminoheptanedioate + D-Alanine  (periplasm)
   Genes: k141_169_14
   MetaNetX MNXR95049

20. Tetrapeptide (LalaDgluMdapDala) transport via ABC system (periplasm) (4PEPTabcpp)
   L-alanine-D-glutamate-meso-2,6-diaminoheptanedioate-D-alanine [periplasm] + ATP [cytosol] + H2O [cytosol] -> L-alanine-D-glutamate-meso-2,6-diaminoheptanedioate-D-alanine [cytosol] + ADP [cytosol] + H+ [cytosol] + Phosphate [cytosol]
   Genes: k141_169_10 or k141_169_11 or k141_169_12 or k141_169_9 or (k141_14_10 and k141_14_7 and k141_14_8 and k141_14_9) or (k141_169_10 and k141_169_11 and k141_169_12 and k141_169_9) or (k141_14_10 and k141_14_6 and k141_14_7 and k141_14_8 and k141_14_9)
   MetaNetX MNXR95050

21. Tetrapeptide L,D-carboxypeptidase (4PCP)
   L-alanine-D-glutamate-meso-2,6-diaminoheptanedioate-D-alanine + H2O -> L-alanine-D-glutamate-meso-2,6-diaminoheptanedioate + D-Alanine  (cytosol)
   Genes: k141_20_26
   MetaNetX MNXR95049

22. UDP-N-acetylmuramate:L-alanyl-gamma-D-glutamyl-meso-diaminopimelate-D-alanine ligase (UM4PL)
   L-alanine-D-glutamate-meso-2,6-diaminoheptanedioate-D-alanine + ATP + UDP-N-acetylmuramate -> ADP + H+ + Phosphate + UDP-N-acetylmuramoyl-L-alanyl-D-gamma-glutamyl-meso-2,6-diaminopimelate-D-alanine  (cytosol)
   Genes: k141_210_19
   MetaNetX MNXR143441

23. UDP-N-acetylmuramoyl-L-alanyl-D-gamma-glutamyl-meso-2,6-diaminopimelate-D-alanine L,D-carboxypeptidase (UM4PCP)
   H2O + UDP-N-acetylmuramoyl-L-alanyl-D-gamma-glutamyl-meso-2,6-diaminopimelate-D-alanine -> D-Alanine + UDP-N-acetylmuramoyl-L-alanyl-D-gamma-glutamyl-meso-2,6-diaminopimelate  (cytosol)
   Genes: k141_20_26
   MetaNetX MNXR105116

24. N-Acetyl-D-glucosamine(anhydrous)N-Acetylmuramyl-tetrapeptide L,D-carboxypeptidase (periplasmic) (AGM4PCPpp)
   N-Acetyl-D-glucosamine(anhydrous)N-Acetylmuramyl-tetrapeptide + H2O -> D-Alanine + N-Acetyl-D-glucosamine(anhydrous)N-Acetylmuramyl-tripeptide  (periplasm)
   Genes: k141_169_14
   MetaNetX MNXR95547

25. GlcNAc-anhMurNAc tetrapeptide transport in via proton symport (periplasm) (AGM4Pt2pp)
   N-Acetyl-D-glucosamine(anhydrous)N-Acetylmuramyl-tetrapeptide [periplasm] + H+ [periplasm] -> N-Acetyl-D-glucosamine(anhydrous)N-Acetylmuramyl-tetrapeptide [cytosol] + H+ [cytosol]
   Genes: k141_181_11
   MetaNetX MNXR95549

26. N-Acetyl-D-glucosamine(anhydrous)N-Acetylmuramyl-tetrapeptide amidase (AGM4PA)
   N-Acetyl-D-glucosamine(anhydrous)N-Acetylmuramyl-tetrapeptide + H2O -> L-alanine-D-glutamate-meso-2,6-diaminoheptanedioate-D-alanine + N-Acetyl-D-glucosamine(anhydrous)N-Acetylmuramic acid  (cytosol)
   Genes: k141_26_4 or k141_278_57
   MetaNetX MNXR95546

27. N-Acetyl-D-glucosamine(anhydrous)N-Acetylmuramyl-tetrapeptide L,D-carboxypeptidase (AGM4PCP)
   N-Acetyl-D-glucosamine(anhydrous)N-Acetylmuramyl-tetrapeptide + H2O -> D-Alanine + N-Acetyl-D-glucosamine(anhydrous)N-Acetylmuramyl-tripeptide  (cytosol)
   Genes: k141_20_26
   MetaNetX MNXR95547

28. N-Acetyl-D-glucosamine(anhydrous)N-Acetylmuramyl-tetrapeptide beta -1,4-N-acetylglucosaminidase (AGM4PH)
   N-Acetyl-D-glucosamine(anhydrous)N-Acetylmuramyl-tetrapeptide + H2O -> N-Acetyl-D-glucosamine + 1,6-anhydrous-N-Acetylmuramyl-tetrapeptide  (cytosol)
   Genes: k141_100_37 or k141_259_13
   MetaNetX MNXR95548

29. Anhydrous-N-Acetylmuramyl-tetrapeptide amidase (AM4PA)
   1,6-anhydrous-N-Acetylmuramyl-tetrapeptide + H2O -> L-alanine-D-glutamate-meso-2,6-diaminoheptanedioate-D-alanine + 1,6-anhydrous-N-Acetylmuramate  (cytosol)
   Genes: k141_26_4 or k141_278_57
   MetaNetX MNXR95793

30. Anhydrous-N-Acetylmuramyl-tetrapeptide L,D-carboxypeptidase (AM4PCP)
   1,6-anhydrous-N-Acetylmuramyl-tetrapeptide + H2O -> D-Alanine + 1,6-anhydrous-N-Acetylmuramyl-tripeptide  (cytosol)
   Genes: k141_20_26
   MetaNetX MNXR95794

31. Murein D,D-endopeptidase (murein5px4p) (periplasm) (MDDEP3pp)
   H2O + Two disacharide linked murein units, pentapeptide crosslinked tetrapeptide (A2pm->D-ala) (middle of chain) -> Two linked disacharide pentapeptide and tetrapeptide murein units (uncrosslinked, middle of chain)  (periplasm)
   Genes: k141_103_143 or k141_169_14 or k141_207_40 or k141_273_69 or k141_60_41 or k141_68_19 or k141_97_27
   MetaNetX MNXR101436

32. Murein D,D-endopeptidase (murein4px4px4p) (periplasm) (MDDEP4pp)
   H2O + Three disacharide linked murein units (tetrapeptide crosslinked tetrapeptide (A2pm->D-ala) & tetrapeptide corsslinked tetrapeptide (A2pm->D-ala)) (middle of chain) -> Three disacharide linked murein units (tetrapeptide crosslinked tetrapeptide (A2pm->D-ala), one uncrosslinked tetrapaptide) (middle of chain)  (periplasm)
   Genes: k141_103_143 or k141_169_14 or k141_207_40 or k141_273_69 or k141_60_41 or k141_68_19 or k141_97_27
   MetaNetX MNXR143211

33. Murein lytic transglycosylase (murein4px4p4p) (periplasm) (MLTGY4pp)
   Three disacharide linked murein units (tetrapeptide crosslinked tetrapeptide (A2pm->D-ala), one uncrosslinked tetrapaptide) (middle of chain) -> N-Acetyl-D-glucosamine(anhydrous)N-Acetylmuramyl-tetrapeptide + Two disacharide linked murein units, tetrapeptide corsslinked tetrapeptide (A2pm->D-ala) (middle of chain)  (periplasm)
   Genes: k141_100_47 or k141_105_39 or k141_133_40 or k141_135_19 or k141_20_27 or k141_251_87 or k141_278_63 or k141_285_39
   MetaNetX MNXR143248

34. Murein D,D-endopeptidase (murein4px4p) (periplasm) (MDDEP1pp)
   H2O + Two disacharide linked murein units, tetrapeptide corsslinked tetrapeptide (A2pm->D-ala) (middle of chain) -> Two linked disacharide tetrapeptide murein units (uncrosslinked, middle of chain)  (periplasm)
   Genes: k141_103_143 or k141_169_14 or k141_207_40 or k141_273_69 or k141_60_41 or k141_68_19 or k141_97_27
   MetaNetX MNXR143210

35. Murein lytic transglycosylase (murein4p4p) (periplasm) (MLTGY1pp)
   Two linked disacharide tetrapeptide murein units (uncrosslinked, middle of chain) -> 2 N-Acetyl-D-glucosamine(anhydrous)N-Acetylmuramyl-tetrapeptide  (periplasm)
   Genes: k141_100_47 or k141_105_39 or k141_133_40 or k141_135_19 or k141_20_27 or k141_251_87 or k141_278_63 or k141_285_39
   MetaNetX MNXR143245

36. Murein L,D-endopeptidase (murein3px3p) (periplasm) (MLDEP1pp)
   H2O + Two disacharide linked murein units, tripeptide crosslinked tripeptide (A2pm->A2pm) (middle of chain) -> Two linked disacharide tripeptide murein units (uncrosslinked, middle of chain)  (periplasm)
   Genes: k141_103_143 or k141_211_37 or k141_273_69 or k141_54_74
   MetaNetX MNXR143242

37. Murein lytic transglycosylase (murein3p3p) (periplasm) (MLTGY3pp)
   Two linked disacharide tripeptide murein units (uncrosslinked, middle of chain) -> 2 N-Acetyl-D-glucosamine(anhydrous)N-Acetylmuramyl-tripeptide  (periplasm)
   Genes: k141_100_47 or k141_105_39 or k141_133_40 or k141_135_19 or k141_20_27 or k141_251_87 or k141_278_63 or k141_285_39
   MetaNetX MNXR143247

38. Murein L,D-endopeptidase (murein5px3p) (periplasm) (MLDEP2pp)
   H2O + Two disacharide linked murein units, pentapeptide corsslinked tripeptide (A2pm->A2pm) (middle of chain) -> Two linked disacharide pentapeptide and tripeptide murein units (uncrosslinked, middle of chain)  (periplasm)
   Genes: k141_103_143 or k141_211_37 or k141_273_69 or k141_54_74
   MetaNetX MNXR143243

Genes: k141_169_10, k141_169_11, k141_169_12, k141_169_9, k141_14_10, k141_14_6, k141_14_7, k141_14_8, k141_14_9, k141_261_73, k141_20_26, k141_169_14, k141_100_25, k141_26_4, k141_278_57, k141_148_9, k141_302_32, k141_37_35, k141_100_37, k141_259_13, k141_181_11, k141_232_20, k141_97_32, k141_261_71, k141_207_55, k141_207_56, k141_261_72, k141_19_24, k141_251_24, k141_280_9, k141_103_143, k141_207_40, k141_273_69, k141_60_41, k141_68_19, k141_97_27, k141_211_37, k141_54_74, k141_100_47, k141_105_39, k141_133_40, k141_135_19, k141_20_27, k141_251_87, k141_278_63, k141_285_39, k141_210_19